Transport, Outer Membrane in Massilibacterium senegalense mt8
Subsystem of EMBL GEMs Massilibacterium senegalense mt8, a genome-scale metabolic model of Massilibacterium senegalense mt8. It holds 10 reactions and 1 gene.
The model file names no subsystems; reactions are grouped by the subsystem or pathway that their identifiers have in BiGG, VMH, KEGG or MetaCyc, so a group may be only a fragment of its pathway.

1. 3-methylbutanoic acid transport via diffusion (extracellular to periplasm)
   3-Methylbutanoic acid [extracellular space] ⇌ 3-Methylbutanoic acid [periplasm]
   Genes: WP_062199355.1

2. 4-hydroxybenzaldehyde transport via diffusion (extracellular to periplasm)
   4-Hydroxybenzaldehyde [extracellular space] ⇌ 4-Hydroxybenzaldehyde [periplasm]
   Genes: WP_062199355.1

3. Adenosine transport via diffusion (extracellular to periplasm)
   Adenosine [extracellular space] ⇌ Adenosine [periplasm]

4. Benzaldehyde transport via diffusion (Extra-organism to periplasm)
   Benzaldehyde [periplasm] ⇌ Benzaldehyde [extracellular space]
   Genes: WP_062199355.1

5. Benzoate transport via diffusion (extracellular to periplasm)
   Benzoate [extracellular space] ⇌ Benzoate [periplasm]
   Genes: WP_062199355.1

6. Guanine transport via diffusion (extracellular to periplasm)
   Guanine [extracellular space] ⇌ Guanine [periplasm]
   Genes: WP_062199355.1

7. Oxalate:Formate antiporter (extracellular to periplasm)
   Oxalate [extracellular space] ⇌ Oxalate [periplasm]
   Genes: WP_062199355.1

8. Toluene  outer membrane porin transport
   Toluene [extracellular space] ⇌ Toluene [periplasm]
   Genes: WP_062199355.1

9. Tetradecenoate transport via facilitated irreversible diffusion (extracellular to periplasm)
   Tetradecenoate (n-C14:1) [extracellular space] → Tetradecenoate (n-C14:1) [periplasm]

10. Uridine transport via diffusion (extracellular to periplasm)
   Uridine [extracellular space] ⇌ Uridine [periplasm]